Path2Models BMID000000141946: Pentose and glucuronate interconversions
Organism: Spirochaeta caldaria (strain ATCC 51460 / DSM 7334 / H1)
16 reactions and 22 genes.
The model assigns no subsystems; reactions are grouped by the KEGG pathway of their KEGG reaction, so a group may be only a fragment of its pathway. Arrows are two-way because the pipeline did not curate directions.

- D-xylulose 5-phosphate(2-) ⇌ D-ribulose 5-phosphate(2-) in the intracellular. D-Ribulose-5-phosphate 3-epimerase (EC 5.1.3.1), encoded by Spica_1367 or MetaCyc_GHIK_1407_MONOMER. KEGG R01529.
- L-arabinopyranose ⇌ L-Ribulose in the intracellular. L-Arabinose aldose-ketose-isomerase (EC 5.3.1.4), encoded by Spica_2819. KEGG R01761.
- D-xylulose 5-phosphate(2-) ⇌ L-ribulose 5-phosphate(2-) in the intracellular. L-ribulose-5-phosphate 4-epimerase (EC 5.1.3.4), encoded by Spica_2818 or MetaCyc_GHIK_2878_MONOMER. KEGG R05850.
- H(+) + D-xylulose 5-phosphate(2-) + ADP ⇌ ATP + D-Xylulose in the intracellular. ATP:D-xylulose 5-phosphotransferase (EC 2.7.1.17), encoded by Spica_0049 or Spica_2746. KEGG R01639.
- D-xylose ⇌ D-Xylulose in the intracellular. D-xylose aldose-ketose-isomerase (EC 5.3.1.5), encoded by Spica_2745. KEGG R01432.
- H(+) + diphosphate(3-) + UDP-D-glucose(2-) ⇌ H(+) + UTP (3-) + alpha-D-glucose 1-phosphate(2-) in the intracellular. UTP:alpha-D-glucose-1-phosphate uridylyltransferase (EC 2.7.7.9), encoded by Spica_2096 or MetaCyc_GHIK_2151_MONOMER. KEGG R00289.
- D-glucopyranuronate ⇌ D-fructuronate in the intracellular. D-glucuronate aldose-ketose-isomerase (EC 5.3.1.12), encoded by Spica_0630. KEGG R01482.
- D-Tagaturonate ⇌ alpha-D-galacturonate in the intracellular. D-Galacturonate aldose-ketose-isomerase (EC 5.3.1.12), encoded by Spica_0630. KEGG R01983.
- H2O + a pectin ⇌ methanol + Pectate in the intracellular. Pectin pectylhydrolase (EC 3.1.1.11), encoded by Spica_0619. KEGG R02362, R06250.
- 4-(4-deoxy-alpha-D-gluc-4-enuronosyl)-D-galacturonate + Pectate ⇌ Pectate in the intracellular. (1->4)-alpha-D-galacturonan reducing-end-disaccharide-lyase (EC 4.2.2.2, 4.2.2.9), encoded by Spica_0054. KEGG R02361.
- 5-dehydro-4-deoxy-D-glucuronate ⇌ 3-deoxy-D-glycero-hexo-2,5-diulosonate in the intracellular. 5-Dehydro-4-deoxy-D-glucuronate ketol-isomerase (EC 5.3.1.17), encoded by Spica_0627 or MetaCyc_GHIK_647_MONOMER. KEGG R04383.
- H(+) + NADH(2-) + 3-deoxy-D-glycero-hexo-2,5-diulosonate ⇌ 2-dehydro-3-deoxy-D-gluconate + NAD(+) in the intracellular. 2-Dehydro-3-deoxy-D-gluconate:NAD+ 5-oxidoreductase (EC 1.1.1.125, 1.1.1.127), encoded by Spica_0628 or MetaCyc_GHIK_648_MONOMER. KEGG R01542.
- H2O + 2-dehydro-3-deoxy-D-gluconate ⇌ D-mannonate in the intracellular. D-mannonate hydro-lyase (EC 4.2.1.8), encoded by Spica_0601 or MetaCyc_GHIK_621_MONOMER. KEGG R05606.
- H2O + 2-dehydro-3-deoxy-D-gluconate ⇌ D-altronate in the intracellular. D-altronate hydro-lyase (2-dehydro-3-deoxy-D-gluconate-forming) (EC 4.2.1.7), no gene assigned. KEGG R01540.
- H2O + UDP-D-glucose(2-) + 2 NAD(+) ⇌ 3 H(+) + 2 NADH(2-) + UDP-alpha-D-glucuronate(3-) in the intracellular. UDP-glucose:NAD+ 6-oxidoreductase (EC 1.1.1.22), encoded by Spica_1455 or MetaCyc_GHIK_1499_MONOMER. KEGG R00286.
- H(+) + L-arabinopyranose + NADPH ⇌ NADP(+) + L-arabinitol in the intracellular. L-Arabitol:NADP+ 1-oxidoreductase (EC 1.1.1.21), encoded by MetaCyc_GHIK_2405_MONOMER. KEGG R01759.